35790.36 (emmamglass/PATHGENN), a genome-scale metabolic model of Rickettsia japonica: subsystems with one or two reactions
The model file names no subsystems; reactions are grouped by the subsystem or pathway that their identifiers have in BiGG, VMH, KEGG or MetaCyc, so a group may be only a fragment of its pathway.
Gene identifiers with a prefix, such as lagg:B0E33_10030, appear to be sequence matches in KEGG and can belong to other species.

Styrene degradation
- Acrylamide + H2O => NH3 + Acrylate in the cytosol. Acrylamidase (EC 3.5.1.4), encoded by lagg:B0E33_10030 or vei:Veis_0353.

Tryptophan metabolism
- Indole-3-acetamide + H2O => Indoleacetate + NH3 in the cytosol. Indole Acetamide Hydrolase (EC 3.5.1.4), encoded by lagg:B0E33_10030 or vei:Veis_0353.
- 2-Oxoadipate + NAD + CoA <=> Glutaryl-CoA + NADH + CO2 in the cytosol. 2-Oxoadipate Dehydrogenase Complex (EC 1.2.4.2, 1.8.1.4, 2.3.1.61), encoded by rfe:RF_1092 or rja:RJP_0186.

D-Alanine metabolism
- L-Alanine <=> D-Alanine in the cytosol. ALAR (EC 5.1.1.1), encoded by rja:RJP_0097.
- 2 D-Alanine + ATP => Ala-Ala + ADP + Phosphate + H+ in the cytosol. ALAALAr (EC 6.3.2.4), encoded by rja:RJP_0264 or mmn:midi_01206.

Cyanoamino acid metabolism
- H2O + (R)-Prunasin <=> Mandelonitrile + ALPHA-D-GLUCOSE in the cytosol. (R)-Prunasin beta-D-glucohydrolase (EC 3.2.1.118), encoded by rja:RJP_0811.
- (R)-Prunasin + ALPHA-D-GLUCOSE <=> (R)-Amygdalin + H2O in the cytosol. amygdalin beta-glucosidase (EC 3.2.1.117), encoded by rja:RJP_0811.

pyruvate fermentation to acetate and lactate I
- CoA + NAD + Pyruvate <=> Acetyl-CoA + NADH + CO2 in the cytosol. Pyruvate Dehydrogenase (EC 1.2.1.-, 1.2.1.M10, 1.2.4.1), encoded by rja:RJP_0278 or rja:RJP_0916 or rja:RJP_0528 or rja:RJP_0277 or rja:RJP_0556.

gallate degradation II
- Gallate + O2 => 2-Pyrone-4,6-dicarboxylate + H2O + H+ in the cytosol. Gallate:oxygen 3,4-oxidoreductase (decyclizing) (EC 1.13.11.3), encoded by rja:RJP_0427.

Benzoate degradation
- Protocatechuate + O2 => 3-Carboxy-cis,cis-muconate + 2 H+ in the cytosol. Protocatechuate:oxygen 3,4-oxidoreductase (decyclizing) (EC 1.13.11.3), encoded by rja:RJP_0427.
- 3-Hydroxypimelyl-CoA + NAD <=> 3-Ketopimelyl-CoA + NADH + H+ in the cytosol. 3-hydroxypimeloyl-CoA:NAD+ oxidoreductase (EC 1.1.1.259), encoded by rfe:RF_0890 or ram:MCE_04950 or cpau:EHF44_27625.

Inositol phosphate metabolism
- Inositol 1-phosphate + H2O => L-Inositol + Phosphate in the cytosol. 1D-myo-Inositol 1-phosphate phosphohydrolase (EC 3.1.3.25), encoded by rmc:RMONA_03935 or rja:RJP_0253.
- Inositol 4-phosphate + H2O => Phosphate + L-Inositol in the cytosol. 1D-myo-Inositol 4-phosphate phosphohydrolase (EC 3.1.3.25), encoded by rmc:RMONA_03935 or rja:RJP_0253.

Streptomycin biosynthesis
- Inositol 3-phosphate + H2O => Phosphate + L-Inositol in the cytosol. Myo-Inositol-1(Or 4)-Monophosphatase (EC 3.1.3.25), encoded by rmc:RMONA_03935 or rja:RJP_0253.
- dTDP-4-oxo-L-rhamnose + NADPH + H+ <=> dTDP-rhamnose + NADP in the cytosol. Dtdp-4-Dehydrorhamnose Reductase (EC 1.1.1.133), encoded by rja:RJP_0356.

superpathway of cytosolic glycolysis (plants), pyruvate dehydrogenase and TCA cycle
- NAD + CoA + 2-Oxoglutarate <=> Succinyl-CoA + NADH + CO2 in the cytosol. 2-Oxoglutarate dehydrogenase complex (EC 1.2.1.M9, 1.2.4.2, 1.8.1.4), encoded by rja:RJP_0916 or rfe:RF_1092 or rja:RJP_0556 or rja:RJP_0185 or rja:RJP_0186.

C5-Branched dibasic acid metabolism
- Itaconate + ATP + CoA <=> Itaconyl-CoA + ADP + Phosphate in the cytosol. Itaconate--CoA ligase (ADP-forming) (EC 6.2.1.5), encoded by rja:RJP_0464 or rhe:Rh054_03365.

Drug metabolism - cytochrome P450
- Aldophosphamide + GSH <=> 4-Glutathionyl cyclophosphamide + H2O in the cytosol. 4-Glutathionyl Cyclophosphamide Hydrolase (EC 2.5.1.18), encoded by rja:RJP_0519.

Riboflavin metabolism
- Riboflavin + ATP <=> ADP + FMN in the cytosol. ATP:riboflavin 5'-phosphotransferase (EC 2.7.1.26), encoded by sbr:SY1_23010.
- FMN + ATP => PPi + FAD in the cytosol. ATP:FMN adenylyltransferase (EC 2.7.7.2), encoded by rre:MCC_03685 or sbr:SY1_23010.

Synthesis and degradation of ketone bodies
- (R)-3-Hydroxybutanoate + NAD <=> NADH + H+ + Acetoacetate in the cytosol. 3-Hydroxybutanoate:Nad+ Oxidoreductase, Glyoxysome (EC 1.1.1.30), encoded by rfe:RF_1389 or rmo:MCI_04110 or rhe:Rh054_07415.
- Acetoacetate + Succinyl-CoA <=> Succinate + Acetoacetyl-CoA in the cytosol. Succinyl-Coa:Acetoacetate Coa-Transferase (EC 2.8.3.5), encoded by rja:RJP_0721 or rja:RJP_0720.

Lipoic acid metabolism
- Apoprotein + Octanoyl-ACP <=> Protein N6-(octanoyl)lysine + H+ + ACP in the cytosol. octanoyl-[acp]:protein N6-octanoyltransferase (EC 2.3.1.181), encoded by rja:RJP_1000 or pcre:NCTC12858_00622.

molybdenum cofactor biosynthesis
- Molybdate + 5'-O-{[({[(5aR,8R,9aR)-2-amino-4-oxo-6-sulfanyl-7-sulfido-3,5,5a,8,9a,10-hexahydro-4H-pyrano[3,2-g]pteridin-8-yl]methoxy}phosphinato)oxy]phosphinato}adenosine + H+ <=> Mo-molybdopterin + H2O + AMP in the cytosol. Adenylyl-Molybdopterin:Molybdate Molybdate Transferase (Amp-Forming) (EC 2.10.1.1), encoded by aai:AARI_04680 or iva:Isova_2221.

Tyrosine metabolism
- L-Dopa + O2 => 4-(L-Alanin-3-yl)-2-hydroxy-cis,cis-muconate 6-semialdehyde + H+ in the cytosol. 3,4-Dihydroxy-L-Phenylalanine:Oxygen 4,5-Oxidoreductase (Recyclizing) (EC 1.13.11.-, 1.13.11.29), encoded by mtv:RVBD_0781.

enterobacterial common antigen biosynthesis
- UDP-N-acetylglucosamine + Undecaprenylphosphate <=> Undecaprenyl diphospho N-acetyl-glucosamine + UMP in the cytosol. Udp-N-Acetyl-D-Glucosamine:Undecaprenyl-Phosphate N-Acetyl-D-Glucosamine Phosphotransferase (EC 2.7.8.33), encoded by bpu:BPUM_3202.

Aminoacyl-tRNA biosynthesis
- Glu-tRNA(Gln) + H2O + ATP + L-Glutamine <=> Gln-tRNA(Gln) + ADP + Phosphate + L-Glutamate + H+ in the cytosol. Glu-Trna(Gln):L-Glutamine Amido-Ligase(Adp-Forming) (EC 6.3.5.7), encoded by rja:RJP_0155 or rja:RJP_0157 or rja:RJP_0156.
- Asn-tRNA(Asn) + ADP + Phosphate + L-Glutamate + 2 H+ <=> Asp-tRNA(Asn) + H2O + ATP + L-Glutamine in the cytosol. Asp-tRNA(Asn):L-glutamine amido-ligase (ADP-forming) (EC 6.3.5.6), encoded by rja:RJP_0155 or rja:RJP_0157 or rja:RJP_0156.

Pantothenate and CoA biosynthesis
- apo-ACP + CoA <=> Adenosine 3-5-bisphosphate + ACP in the cytosol. CoA:apo-[acyl-carrier-protein] pantetheinephosphotransferase (EC 2.7.8.-, 2.7.8.7), encoded by rja:RJP_0656.
- Dephospho-CoA + ATP => ADP + CoA + H+ in the cytosol. Dephospho-Coa Kinase (EC 2.7.1.24), encoded by rja:RJP_0828.

Propanoate metabolism
- Propionate + ATP <=> Propionyl phosphate + ADP in the cytosol. ATP:propanoate phosphotransferase (EC 2.7.2.1, 2.7.2.15), encoded by rau:MC5_00035 or rco:RC0150.
- Phosphate + Propionyl-CoA <=> CoA + Propionyl phosphate in the cytosol. PTAALT-RXN (EC 2.3.1.-, 2.3.1.222, 2.3.1.8), encoded by rja:RJP_0113.

Taurine and hypotaurine metabolism
- ATP + Acetate <=> Acetylphosphate + ADP in the cytosol. Acetate Kinase (Ec:2.7.2.1) (EC 2.7.2.15), encoded by rau:MC5_00035 or rco:RC0150.
- Phosphate + Acetyl-CoA <=> CoA + Acetylphosphate in the cytosol. Acetyl-Coa:Phosphate Acetyltransferase (EC 2.3.1.8), encoded by rja:RJP_0113.

beta-Alanine metabolism
- 3-Hydroxypropanoyl-CoA <=> Acrylyl-CoA + H2O in the cytosol. 3-Hydroxypropionyl-CoA hydro-lyase (EC 4.2.1.116, 4.2.1.17), encoded by dex:HWD60_13890 or rfe:RF_0890 or ram:MCE_04950.

unsaturated, even numbered fatty acid beta-oxidation
- 3-Hydroxybutanoyl-CoA <=> H2O + Crotonyl-CoA in the cytosol. Atech2 (EC 4.2.1.119, 4.2.1.17, 4.2.1.55), encoded by dex:HWD60_13890.

Sulfur metabolism
- H2O + 3-phosphoadenylylsulfate => Phosphate + APS in the cytosol. 3'-Phospho-5'-Adenylyl Sulfate 3'-Phosphohydrolase (EC 3.1.3.7), encoded by rja:RJP_0317.

Kdo transfer to lipid IVA III (Chlamydia)
- CMP-KDO + kdo2-lipid iva <=> Kdo3-lipid IVA + CMP + H+ in the cytosol. Cmp-3-Deoxy-D-Manno-Oct-2-Ulosonate:(Kdo)2-Lipid Iva 3-Deoxy-D-Manno-Oct-2-Ulosonate Transferase [(2->8) Glycosidic Bond-Forming] (EC 2.4.99.14), encoded by rja:RJP_0089 or aper:A0U91_02285 or rmc:RMONA_02280.

Penicillin and cephalosporin biosynthesis
- Cephalosporin C + H2O <=> Deacetylcephalosporin C + Acetate + H+ in the cytosol. Cephalosporin-C acetylhdrolase (EC 3.1.1.41), encoded by ppsc:EHS13_11870.

Chloroalkane and chloroalkene degradation
- 2-Chloroethanol + Pyrroloquinoline-quinone => 2-Chloroethanal + PQQH2 in the cytosol. 2-Chloroethanol:Cytochrome C Oxidoreductase (EC 1.1.2.8), encoded by ptx:ABW99_14000.

Lysine degradation
- 5-Oxopentanoate + H2O + NAD <=> Glutarate + NADH + 2 H+ in the cytosol. glutarate-semialdehyde:NAD+ oxidoreductase (EC 1.2.1.20), encoded by rja:RJP_0484.

Geraniol degradation
- (2E)-5-Methylhexa-2,4-dienoyl-CoA + H2O <=> 3-Hydroxy-5-methylhex-4-enoyl-CoA in the cytosol. 3-hydroxy-5-methylhex-4-enoyl-CoA hydro-lyase (EC 4.2.1.-, 4.2.1.17), encoded by rfe:RF_0890 or ram:MCE_04950.
- 3-Hydroxy-5-methylhex-4-enoyl-CoA + NAD <=> 5-Methyl-3-oxo-4-hexenoyl-CoA + NADH + H+ in the cytosol. 3-hydroxy-5-methylhex-4-enoyl-CoA:NAD+ oxidoreductase (EC 1.1.1.35), encoded by rfe:RF_0890 or ram:MCE_04950.

Methane metabolism
- NADP + Formate => NADPH + CO2 in the cytosol. Formate dehydrogenase (NADP+) (EC 1.17.1.10, 1.2.1.43), encoded by nth:Nther_0100.
- H4MPT + L-Serine <=> 5,10-Methylenetetrahydromethanopterin + H2O + Glycine in the cytosol. 5,10-methylenetetrahydromethanopterin:glycine hydroxymethyltransferase (EC 2.1.2.-, 2.1.2.1), encoded by rja:RJP_0845.

Ether lipid metabolism
- Plasmenylethanolamine + H2O <=> Aminoethanol + 2-Acyl-1-(1-alkenyl)-sn-glycero-3-phosphate + H+ in the cytosol. R07385 (EC 3.1.4.4), encoded by rja:RJP_0930.

Steroid degradation
- 3-HSA + FMNH2 + O2 => 3,4-Dihydroxy-9,10-secoandrosta-1,3,5(10)-triene-9,17-dione + H2O + FMN in the cytosol. 3-Hydroxy-9,10-Secoandrosta-1,3,5(10)-Triene-9,17-Dione,Fmnh2:Oxygen Oxidoreductase (EC 1.14.14.12), encoded by cmai:BFX80_11030.

Sphingolipid metabolism
- Sulfatide + H2O <=> Cerebroside + Sulfate + H+ in the cytosol. Sulfatide sulfohydrolase (EC 3.1.6.1, 3.1.6.8), encoded by pcay:FRD00_07775.

Steroid hormone biosynthesis
- Estrone 3-sulfate + H2O => Estrone + Sulfate + H+ in the cytosol. Estrone 3-sulfate sulfohydrolase (EC 3.1.6.1, 3.1.6.2), encoded by pcay:FRD00_07775.

cyanate degradation
- H+ + H2CO3 <=> H2O + CO2 in the cytosol. Carbonic acid hydro-lyase (EC 4.2.1.1), encoded by apm:HIMB5_00004480.

superpathway of (Kdo)2-lipid A biosynthesis
- D-Ribulose5-phosphate <=> D-Arabinose5-phosphate in the cytosol. D-Arabinose-5-Phosphate Aldose-Ketose-Isomerase (EC 5.3.1.13), encoded by rja:RJP_0505.

D-Glutamine and D-glutamate metabolism
- ATP + L-Alanine + UDP-MurNAc => UDP-N-acetylmuramoyl-L-alanine + ADP + Phosphate + H+ in the cytosol. UDP-N-acetylmuramate:L-alanine ligase (ADP-forming) (EC 6.3.2.8), encoded by rhe:Rh054_01895.
- D-Glutamate + UDP-N-acetylmuramoyl-L-alanine + ATP => UDP-N-acetylmuramoyl-L-alanyl-D-glutamate + ADP + Phosphate + H+ in the cytosol. UDP-N-acetylmuramoyl-L-alanine:D-glutamate ligase(ADP-forming) (EC 6.3.2.9), encoded by rms:RMA_0577.

Galactose metabolism
- UDP-glucose <=> UDP-galactose in the cytosol. 4-epimerase (EC 5.1.3.2), encoded by rhe:Rh054_02635.

N-Glycan biosynthesis
- Dolichyl phosphate + H+ + GDP-mannose <=> Dolichyl phosphate D-mannose + GDP in the cytosol. GDPmannose:dolichyl-phosphate O-beta-D-mannosyltransferase (EC 2.4.1.83), encoded by xbc:ELE36_04495.

iron reduction and absorption
- 2 Fe2+ [extracellular] => 2 Fe2+ [cytosol]. RXN-9458.ce, no gene assigned.

C4 photosynthetic carbon assimilation cycle, NAD-ME type
- L-Alanine [extracellular] => L-Alanine [cytosol]. L-alanine transport via diffusion (extracellular to periplasm), no gene assigned.